A KEGG organism pathway
Organism: Helicobacter pylori oki828 (Prokaryotes > Bacteria > Campylobacterota > Helicobacter)
Genes are placed on KEGG's reference pathway by orthology. The organism may not use every step.

## Reactions
  L-Tyrosine => L-Tyrosyl-tRNA(Tyr). ATP + L-Tyrosine + tRNA(Tyr) <=> AMP + Diphosphate + L-Tyrosyl-tRNA(Tyr) (R02918, EC 6.1.1.1). Catalysed by tyrosyl-tRNA synthetase: HPOKI828_03925.
  L-Alanine => L-Alanyl-tRNA. ATP + L-Alanine + tRNA(Ala) <=> AMP + Diphosphate + L-Alanyl-tRNA (R03038, EC 6.1.1.7). Catalysed by alanyl-tRNA synthetase: HPOKI828_06265.
  L-Arginine => L-Arginyl-tRNA(Arg). ATP + L-Arginine + tRNA(Arg) <=> AMP + Diphosphate + L-Arginyl-tRNA(Arg) (R03646, EC 6.1.1.19). Catalysed by arginyl-tRNA synthetase: HPOKI828_01700.
  L-Asparaginyl-tRNA(Asn) => L-Aspartyl-tRNA(Asn). L-Asparaginyl-tRNA(Asn) + L-Glutamate + Orthophosphate + ADP <=> L-Aspartyl-tRNA(Asn) + L-Glutamine + ATP + H2O (R04212, EC 6.3.5.6). Catalysed by aspartyl-tRNA(Asn)/glutamyl-tRNA(Gln) amidotransferase subunit A: gatA (HPOKI828_04230); aspartyl-tRNA(Asn)/glutamyl-tRNA(Gln) amidotransferase subunit B: gatB (HPOKI828_03355); aspartyl-tRNA(Asn)/glutamyl-tRNA(Gln) amidotransferase subunit C: HPOKI828_04940.
  L-Cysteine => L-Cysteinyl-tRNA(Cys). ATP + L-Cysteine + tRNA(Cys) <=> AMP + Diphosphate + L-Cysteinyl-tRNA(Cys) (R03650, EC 6.1.1.16). Catalysed by cysteinyl-tRNA synthetase: HPOKI828_04500.
  L-Glutamate => L-Glutamyl-tRNA(Gln). ATP + L-Glutamate + tRNA(Gln) <=> AMP + Diphosphate + L-Glutamyl-tRNA(Gln) (R03651, EC 6.1.1.24). Catalysed by nondiscriminating glutamyl-tRNA synthetase: HPOKI828_03280.
  Glutaminyl-tRNA => L-Glutamyl-tRNA(Gln). Glutaminyl-tRNA + L-Glutamate + Orthophosphate + ADP <=> L-Glutamyl-tRNA(Gln) + L-Glutamine + ATP + H2O (R03905, EC 6.3.5.7). Catalysed by aspartyl-tRNA(Asn)/glutamyl-tRNA(Gln) amidotransferase subunit A: gatA; aspartyl-tRNA(Asn)/glutamyl-tRNA(Gln) amidotransferase subunit B: gatB; aspartyl-tRNA(Asn)/glutamyl-tRNA(Gln) amidotransferase subunit C: HPOKI828_04940.
  Glycine => Glycyl-tRNA(Gly). ATP + Glycine + tRNA(Gly) <=> AMP + Diphosphate + Glycyl-tRNA(Gly) (R03654, EC 6.1.1.14). Catalysed by glycyl-tRNA synthetase alpha chain: HPOKI828_04880; glycyl-tRNA synthetase beta chain: HPOKI828_04925.
  L-Histidine => L-Histidyl-tRNA(His). ATP + L-Histidine + tRNA(His) <=> AMP + Diphosphate + L-Histidyl-tRNA(His) (R03655, EC 6.1.1.21). Catalysed by histidyl-tRNA synthetase: HPOKI828_05965.
  L-Isoleucine => L-Isoleucyl-tRNA(Ile). ATP + L-Isoleucine + tRNA(Ile) <=> AMP + Diphosphate + L-Isoleucyl-tRNA(Ile) (R03656, EC 6.1.1.5). Catalysed by isoleucyl-tRNA synthetase: HPOKI828_07095.
  L-Leucine => L-Leucyl-tRNA. ATP + L-Leucine + tRNA(Leu) <=> AMP + Diphosphate + L-Leucyl-tRNA (R03657, EC 6.1.1.4). Catalysed by leucyl-tRNA synthetase: HPOKI828_00230.
  L-Lysine => L-Lysyl-tRNA. ATP + L-Lysine + tRNA(Lys) <=> AMP + Diphosphate + L-Lysyl-tRNA (R03658, EC 6.1.1.6). Catalysed by lysyl-tRNA synthetase, class II: HPOKI828_00990.
  L-Methionine => L-Methionyl-tRNA. ATP + L-Methionine + tRNA(Met) <=> AMP + Diphosphate + L-Methionyl-tRNA (R03659, EC 6.1.1.10). Catalysed by methionyl-tRNA synthetase: HPOKI828_05120.
  L-Methionyl-tRNA + 10-Formyltetrahydrofolate <=> Tetrahydrofolate + N-Formylmethionyl-tRNA (R03940, EC 2.1.2.9). Catalysed by methionyl-tRNA formyltransferase: HPOKI828_05680.
  L-Phenylalanine => L-Phenylalanyl-tRNA(Phe). ATP + L-Phenylalanine + tRNA(Phe) <=> AMP + Diphosphate + L-Phenylalanyl-tRNA(Phe) (R03660, EC 6.1.1.20). Catalysed by phenylalanyl-tRNA synthetase alpha chain: HPOKI828_05210; phenylalanyl-tRNA synthetase beta chain: HPOKI828_05215.
  L-Proline => L-Prolyl-tRNA(Pro). ATP + L-Proline + tRNA(Pro) <=> AMP + Diphosphate + L-Prolyl-tRNA(Pro) (R03661, EC 6.1.1.15). Catalysed by prolyl-tRNA synthetase: HPOKI828_01295.
  L-Serine => L-Seryl-tRNA(Ser). ATP + L-Serine + tRNA(Ser) <=> AMP + Diphosphate + L-Seryl-tRNA(Ser) (R03662, EC 6.1.1.11). Catalysed by seryl-tRNA synthetase: HPOKI828_07415.
  L-Threonine => L-Threonyl-tRNA(Thr). ATP + L-Threonine + tRNA(Thr) <=> AMP + Diphosphate + L-Threonyl-tRNA(Thr) (R03663, EC 6.1.1.3). Catalysed by threonyl-tRNA synthetase: HPOKI828_00685.
  L-Tryptophan => L-Tryptophanyl-tRNA(Trp). ATP + L-Tryptophan + tRNA(Trp) <=> AMP + Diphosphate + L-Tryptophanyl-tRNA(Trp) (R03664, EC 6.1.1.2). Catalysed by tryptophanyl-tRNA synthetase: HPOKI828_06340.
  L-Valine => L-Valyl-tRNA(Val). ATP + L-Valine + tRNA(Val) <=> AMP + Diphosphate + L-Valyl-tRNA(Val) (R03665, EC 6.1.1.9). Catalysed by valyl-tRNA synthetase: HPOKI828_05745.
  L-Aspartate => L-Aspartyl-tRNA(Asp). tRNA(Asp) + L-Aspartate + ATP <=> L-Aspartyl-tRNA(Asp) + Diphosphate + AMP (R05577, EC 6.1.1.12). Catalysed by aspartyl-tRNA synthetase: HPOKI828_03145.
  L-Glutamate => L-Glutamyl-tRNA(Glu). tRNA(Glu) + L-Glutamate + ATP <=> L-Glutamyl-tRNA(Glu) + Diphosphate + AMP (R05578, EC 6.1.1.17, 6.1.1.24). Catalysed by glutamyl-tRNA synthetase: HPOKI828_02365; nondiscriminating glutamyl-tRNA synthetase: HPOKI828_03280.
  L-Serine => L-Seryl-tRNA(Sec). ATP + L-Serine + tRNA(Sec) <=> AMP + Diphosphate + L-Seryl-tRNA(Sec) (R08218, EC 6.1.1.11). Catalysed by seryl-tRNA synthetase: HPOKI828_07415.
  L-Seryl-tRNA(Sec) => L-Selenocysteinyl-tRNA(Sec). L-Seryl-tRNA(Sec) + Selenophosphoric acid <=> L-Selenocysteinyl-tRNA(Sec) + Orthophosphate (R08219, EC 2.9.1.1). Catalysed by L-seryl-tRNA(Ser) seleniumtransferase: HPOKI828_07590.

## Other genes on the map
  HPOKI828_01365: tRNA-Ala [K14218]
  HPOKI828_05445: tRNA-Ala [K14218]
  HPOKI828_01765: tRNA-Arg [K14219]
  HPOKI828_04260: tRNA-Arg [K14219]
  HPOKI828_05145: tRNA-Arg [K14219]
  HPOKI828_05150: tRNA-Arg [K14219]
  HPOKI828_01240: tRNA-Asn [K14220]
  HPOKI828_08030: tRNA-Asp [K14221]
  HPOKI828_04795: tRNA-Cys [K14222]
  HPOKI828_04555: tRNA-Gln [K14223]
  HPOKI828_08020: tRNA-Glu [K14224]
  HPOKI828_08035: tRNA-Glu [K14224]
  HPOKI828_04785: tRNA-Gly [K14225]
  HPOKI828_06065: tRNA-Gly [K14225]
  HPOKI828_05155: tRNA-His [K14226]
  HPOKI828_05440: tRNA-Ile [K14227]
  HPOKI828_04790: tRNA-Leu [K14228]
  HPOKI828_05410: tRNA-Leu [K14228]
  HPOKI828_06105: tRNA-Leu [K14228]
  HPOKI828_06110: tRNA-Leu [K14228]
  HPOKI828_08015: tRNA-Lys [K14229]
  HPOKI828_03755: tRNA-Met [K14230]
  HPOKI828_04550: tRNA-Met [K14230]
  HPOKI828_05905: tRNA-Met [K14230]
  HPOKI828_07655: tRNA-Phe [K14231]
  HPOKI828_02285: tRNA-Pro [K14232]
  HPOKI828_05160: tRNA-Pro [K14232]
  HPOKI828_00530: tRNA-Ser [K14233]
  HPOKI828_02005: tRNA-Ser [K14233]
  HPOKI828_04800: tRNA-Ser [K14233]
  HPOKI828_06060: tRNA-Thr [K14234]
  HPOKI828_06075: tRNA-Thr [K14234]
  HPOKI828_06045: tRNA-Trp [K14235]
  HPOKI828_06070: tRNA-Tyr [K14236]
  HPOKI828_00430: tRNA-Val [K14237]
  HPOKI828_08025: tRNA-Val [K14237]

The pathway described above: Aminoacyl-tRNA biosynthesis - Helicobacter pylori oki828
KEGG pathway hpyh00970
Class: Genetic Information Processing > Translation
